Chloroalkane and chloroalkene degradation in Enterococcus faecium Aus0085
Subsystem of 1305849.3 (emmamglass/Bacterial_Pathogens_GENRE_Database), a genome-scale metabolic model of Enterococcus faecium Aus0085. It holds 8 reactions and 9 genes.
The model file names no subsystems; reactions are grouped by the subsystem or pathway that their identifiers have in BiGG, VMH, KEGG or MetaCyc, so a group may be only a fragment of its pathway.
Gene identifiers with a prefix, such as sult:FA592_00015, appear to be sequence matches in KEGG and can belong to other species.

reaction | equation | compartment | EC | gene rule | PMID
rxn03790 | PCE + H+ <=> TCE + Cl- | cytosol | 1.97.1.8 | sult:FA592_00015 | -
rxn03792 | TCE + H+ <=> cis-1,2-Dichloroethene + Cl- | cytosol | 1.97.1.8 | sult:FA592_00015 | -
rxn03791 | H+ + TCE <=> trans-1,2-Dichloroethene + Cl- | cytosol | 1.97.1.8 | sult:FA592_00015 | -
cis-1,3-Dichloropropene chlorohydrolase | cis-1,3-Dichloropropene + H2O <=> H+ + Cl- + cis-3-Chloro-2-propene-1-ol | cytosol | 3.8.1.5 | dia:Dtpsy_1592 | -
1,2-Dichloroethane halidohydrolase | Dutch liquid + H2O <=> 2-Chloroethanol + H+ + Cl- | cytosol | 3.8.1.5 | dia:Dtpsy_1592 | -
trans-1,3-Dichloropropene chlorohydrolase | trans-1,3-Dichloropropene + H2O <=> trans-3-Chloro-2-propene-1-ol + H+ + Cl- | cytosol | 3.8.1.5 | dia:Dtpsy_1592 | -
cis-3-Chloro-2-propene-1-ol:NAD+ oxidoreductase | cis-3-Chloro-2-propene-1-ol + NAD <=> cis-3-Chloroallyl aldehyde + NADH + H+ | cytosol | 1.1.1.1 | reh:H16_B1699 or efc:EFAU004_00239 or efc:EFAU004_00331 or lros:LROSL1_0248 or bal:BACI_c34570 | -
Reduced Ferredoxin:Acetylene Oxidoreductase (Atp-Hydrolysing) | Ethyne + H2O + ATP + H+ + Reducedferredoxin <=> Ethylene + ADP + Phosphate + Oxidizedferredoxin | cytosol | 1.18.6.1 | pdu:PDUR_13315 or tid:Thein_1049 | -